iIS312 (SBRG/bigg_models_data): *Glycine, serine and threonine metabolism
Organism: an organism or community that the file does not name
6 reactions and 6 genes.

- ATP C10H12N5O13P3 + L Homoserine → ADP C10H12N5O10P2 + H+ + O Phospho L homoserine in the cytosol. homoserine kinase (EC 2.7.1.39), encoded by TCDM_02119.
- H2O + O Phospho L homoserine → Phosphate + thr DASH L c in the cytosol. threonine synthase (EC 4.2.3.1), encoded by TCDM_05925.
- ATP C10H12N5O13P3 + thr DASH L c + tRNA Thr HOX → AMP C10H12N5O7P + Diphosphate + L Threonyl tRNA Thr in the cytosol. Threonyl-tRNA synthetase (EC 6.1.1.3), encoded by TCDM_08438.
- ATP C10H12N5O13P3 + L Serine + tRNA Ser HOX → AMP C10H12N5O7P + Diphosphate + L Seryl tRNA Ser in the cytosol. Seryl-tRNA synthetase (EC 6.1.1.11), encoded by TCDM_00585.
- Glycine + H+ + Lipoylprotein → S Aminomethyldihydrolipoylprotein + CO2 in the cytosol. glycine-cleavage complex (EC 1.4.4.2), encoded by TCDM_10005.
- ATP C10H12N5O13P3 + Glycine + tRNA Gly HOX → AMP C10H12N5O7P + Glycyl tRNA Gly + Diphosphate in the cytosol. Glycyl-tRNA synthetase (EC 6.1.1.14), encoded by TCDM_07596.